# Inositol phosphate metabolism - Francisella sp. LA112445
KEGG pathway frl00562
Organism: Francisella sp. LA112445 (Prokaryotes > Bacteria > other Gammaproteobacteria > Francisella)
Projected from a reference pathway through KEGG orthologs, so not all of it need apply to this organism.
Class: Metabolism > Carbohydrate metabolism

## Reactions
- 1D-myo-Inositol 3-phosphate => myo-Inositol. 1D-myo-Inositol 3-phosphate + H2O <=> myo-Inositol + Orthophosphate (R01187, EC 3.1.3.25). Catalysed by myo-inositol-1(or 4)-monophosphatase: FIP56_07510.
- Inositol 1-phosphate => myo-Inositol. Inositol 1-phosphate + H2O <=> myo-Inositol + Orthophosphate (R01185, EC 3.1.3.25). Catalysed by myo-inositol-1(or 4)-monophosphatase: FIP56_07510.
- Glycerone phosphate => D-Glyceraldehyde 3-phosphate. D-Glyceraldehyde 3-phosphate <=> Glycerone phosphate (R01015, EC 5.3.1.1). Catalysed by triosephosphate isomerase (TIM): FIP56_09295.
- myo-Inositol => D-Glucuronate. myo-Inositol + Oxygen <=> D-Glucuronate + H2O (R01184, EC 1.13.99.1). Catalysed by inositol oxygenase: FIP56_05770.
- myo-Inositol 4-phosphate => myo-Inositol. myo-Inositol 4-phosphate + H2O <=> myo-Inositol + Orthophosphate (R01186, EC 3.1.3.25). Catalysed by myo-inositol-1(or 4)-monophosphatase: FIP56_07510.
